The Consensus Genome-Scale Metabolic Model of Yeast (hongzhonglu/digital_cell_course): Inositol phosphate metabolism (part 1 of 2)
Organism: Saccharomyces cerevisiae S288C
142 reactions and 14 genes.

- 4-diphospho-1D-myo-inositol pentakisphosphate + H2O => H+ + myo-inositol hexakisphosphate + phosphate in the cytoplasm. 4PP-IP5 depyrophosphorylation to IP6 (EC 2.7.4.21, 2.7.4.24, 3.6.1.52, 3.6.1.60), encoded by VIP1 [YLR410W] or DDP1 [YOR163W]. PMID 17412958. model.S(601,56) curated (PR #222) | rxnDirection curated (PR #227)
- 5-diphospho-1D-myo-inositol pentakisphosphate + H2O => H+ + myo-inositol hexakisphosphate + phosphate in the cytoplasm. 5-diphosphoinositol-1,2,3,4,6-pentakisphosphate diphosphohydrolase (EC 3.6.1.52, 3.6.1.60), encoded by DDP1 [YOR163W]. PMID 10419486. model.S(601,65) curated (PR #222)
- 6-diphospho-1D-myo-inositol pentakisphosphate + H2O => H+ + myo-inositol hexakisphosphate + phosphate in the cytoplasm. 6PP-IP5 depyrophosphorylation to IP6 (EC 2.7.4.21, 2.7.4.24, 3.6.1.52, 3.6.1.60), encoded by VIP1 [YLR410W] or DDP1 [YOR163W]. PMID 17412958. model.S(601,75) curated (PR #222) | rxnDirection curated (PR #227)
- 5,6-bis(diphospho)-1D-myo-inositol tetrakisphosphate + 3 H2O => 3 H+ + myo-inositol 1,3,4,5,6-pentakisphosphate + 3 phosphate in the cytoplasm. diphosphoinositol-1,3,4,6-tetrakisphosphate diphosphohydrolase (EC 3.6.1.52, 3.6.1.60), encoded by DDP1 [YOR163W]. PMID 10419486. model.S(601,314) curated (PR #222)
- D-glucose 6-phosphate => 1D-myo-inositol 1-phosphate in the cytoplasm. myo-inositol-1-phosphate synthase (EC 5.5.1.4), encoded by INO1 [YJL153C].
- 1D-myo-inositol 1-phosphate + H2O => myo-inositol + phosphate in the cytoplasm. myo-inositol 1-phosphatase (EC 3.1.3.25), encoded by INM2 [YDR287W] or INM1 [YHR046C]. PMID 10844654.
- CDP-diacylglycerol (1-16:0, 2-16:1) + myo-inositol => 2 H+ + CMP + 1-phosphatidyl-1D-myo-inositol (1-16:0, 2-16:1) in the endoplasmic reticulum membrane. PI synthase (1-16:0, 2-16:1), ER membrane (EC 2.7.8.11), encoded by PIS1 [YPR113W]. PMID 22345606. model.S(1281,1146) curated (PR #222)
- CDP-diacylglycerol (1-16:1, 2-16:1) + myo-inositol => 2 H+ + CMP + 1-phosphatidyl-1D-myo-inositol (1-16:1, 2-16:1) in the endoplasmic reticulum membrane. PI synthase (1-16:1, 2-16:1), ER membrane (EC 2.7.8.11), encoded by PIS1 [YPR113W]. PMID 22345606. model.S(1281,1147) curated (PR #222)
- CDP-diacylglycerol (1-18:0, 2-16:1) + myo-inositol => 2 H+ + CMP + 1-phosphatidyl-1D-myo-inositol (1-18:0, 2-16:1) in the endoplasmic reticulum membrane. PI synthase (1-18:0, 2-16:1), ER membrane (EC 2.7.8.11), encoded by PIS1 [YPR113W]. PMID 22345606. model.S(1281,1148) curated (PR #222)
- CDP-diacylglycerol (1-18:1, 2-16:1) + myo-inositol => 2 H+ + CMP + 1-phosphatidyl-1D-myo-inositol (1-18:1, 2-16:1) in the endoplasmic reticulum membrane. PI synthase (1-18:1, 2-16:1), ER membrane (EC 2.7.8.11), encoded by PIS1 [YPR113W]. PMID 22345606. model.S(1281,1149) curated (PR #222)
- CDP-diacylglycerol (1-16:0, 2-18:1) + myo-inositol => 2 H+ + CMP + 1-phosphatidyl-1D-myo-inositol (1-16:0, 2-18:1) in the endoplasmic reticulum membrane. PI synthase (1-16:0, 2-18:1), ER membrane (EC 2.7.8.11), encoded by PIS1 [YPR113W]. PMID 22345606. model.S(1281,1150) curated (PR #222)
- CDP-diacylglycerol (1-16:1, 2-18:1) + myo-inositol => 2 H+ + CMP + 1-phosphatidyl-1D-myo-inositol (1-16:1, 2-18:1) in the endoplasmic reticulum membrane. PI synthase (1-16:1, 2-18:1), ER membrane (EC 2.7.8.11), encoded by PIS1 [YPR113W]. PMID 22345606. model.S(1281,1151) curated (PR #222)
- CDP-diacylglycerol (1-18:0, 2-18:1) + myo-inositol => 2 H+ + CMP + 1-phosphatidyl-1D-myo-inositol (1-18:0, 2-18:1) in the endoplasmic reticulum membrane. PI synthase (1-18:0, 2-18:1), ER membrane (EC 2.7.8.11), encoded by PIS1 [YPR113W]. PMID 22345606. model.S(1281,1152) curated (PR #222)
- CDP-diacylglycerol (1-18:1, 2-18:1) + myo-inositol => 2 H+ + CMP + 1-phosphatidyl-1D-myo-inositol (1-18:1, 2-18:1) in the endoplasmic reticulum membrane. PI synthase (1-18:1, 2-18:1), ER membrane (EC 2.7.8.11), encoded by PIS1 [YPR113W]. PMID 22345606. model.S(1281,1153) curated (PR #222)
- H+ + 1-phosphatidyl-1D-myo-inositol (1-16:0, 2-16:1) + ATP => ADP + 1-phosphatidyl-1D-myo-inositol 4-phosphate (1-16:0, 2-16:1) in the vacuolar membrane. phosphatidylinositol 4-kinase (1-16:0, 2-16:1), vacuolar membrane (EC 2.7.1.67), encoded by LSB6 [YJL100W]. PMID 22345606. model.S(1658,1512) curated (PR #222)
- H+ + ATP + 1-phosphatidyl-1D-myo-inositol (1-16:1, 2-16:1) => ADP + 1-phosphatidyl-1D-myo-inositol 4-phosphate (1-16:1, 2-16:1) in the vacuolar membrane. phosphatidylinositol 4-kinase (1-16:1, 2-16:1), vacuolar membrane (EC 2.7.1.67), encoded by LSB6 [YJL100W]. PMID 22345606. model.S(1658,1513) curated (PR #222)
- H+ + ATP + 1-phosphatidyl-1D-myo-inositol (1-18:0, 2-16:1) => ADP + 1-phosphatidyl-1D-myo-inositol 4-phosphate (1-18:0, 2-16:1) in the vacuolar membrane. phosphatidylinositol 4-kinase (1-18:0, 2-16:1), vacuolar membrane (EC 2.7.1.67), encoded by LSB6 [YJL100W]. PMID 22345606. model.S(1658,1514) curated (PR #222)
- H+ + ATP + 1-phosphatidyl-1D-myo-inositol (1-18:1, 2-16:1) => ADP + 1-phosphatidyl-1D-myo-inositol 4-phosphate (1-18:1, 2-16:1) in the vacuolar membrane. phosphatidylinositol 4-kinase (1-18:1, 2-16:1), vacuolar membrane (EC 2.7.1.67), encoded by LSB6 [YJL100W]. PMID 22345606. model.S(1658,1515) curated (PR #222)
- H+ + ATP + 1-phosphatidyl-1D-myo-inositol (1-16:0, 2-18:1) => ADP + 1-phosphatidyl-1D-myo-inositol 4-phosphate (1-16:0, 2-18:1) in the vacuolar membrane. phosphatidylinositol 4-kinase (1-16:0, 2-18:1), vacuolar membrane (EC 2.7.1.67), encoded by LSB6 [YJL100W]. PMID 22345606. model.S(1658,1516) curated (PR #222)
- H+ + ATP + 1-phosphatidyl-1D-myo-inositol (1-16:1, 2-18:1) => ADP + 1-phosphatidyl-1D-myo-inositol 4-phosphate (1-16:1, 2-18:1) in the vacuolar membrane. phosphatidylinositol 4-kinase (1-16:1, 2-18:1), vacuolar membrane (EC 2.7.1.67), encoded by LSB6 [YJL100W]. PMID 22345606. model.S(1658,1517) curated (PR #222)
- H+ + ATP + 1-phosphatidyl-1D-myo-inositol (1-18:0, 2-18:1) => ADP + 1-phosphatidyl-1D-myo-inositol 4-phosphate (1-18:0, 2-18:1) in the vacuolar membrane. phosphatidylinositol 4-kinase (1-18:0, 2-18:1), vacuolar membrane (EC 2.7.1.67), encoded by LSB6 [YJL100W]. PMID 22345606. model.S(1658,1518) curated (PR #222)
- H+ + ATP + 1-phosphatidyl-1D-myo-inositol (1-18:1, 2-18:1) => ADP + 1-phosphatidyl-1D-myo-inositol 4-phosphate (1-18:1, 2-18:1) in the vacuolar membrane. phosphatidylinositol 4-kinase (1-18:1, 2-18:1), vacuolar membrane (EC 2.7.1.67), encoded by LSB6 [YJL100W]. PMID 22345606. model.S(1658,1519) curated (PR #222)
- ATP + H+ + 1-phosphatidyl-1D-myo-inositol 4-phosphate (1-16:0, 2-16:1) => ADP + 1-phosphatidyl-1D-myo-inositol 4,5-bisphosphate (1-16:0, 2-16:1) in the nucleus. PI 4-P 5-kinase (1-16:0, 2-16:1), nucleus (EC 2.7.1.68), encoded by MSS4 [YDR208W]. PMID 22345606. model.S(607,1544) curated (PR #222)
- ATP + H+ + 1-phosphatidyl-1D-myo-inositol 4-phosphate (1-16:1, 2-16:1) => ADP + 1-phosphatidyl-1D-myo-inositol 4,5-bisphosphate (1-16:1, 2-16:1) in the nucleus. PI 4-P 5-kinase (1-16:1, 2-16:1), nucleus (EC 2.7.1.68), encoded by MSS4 [YDR208W]. PMID 22345606. model.S(607,1545) curated (PR #222)
- ATP + H+ + 1-phosphatidyl-1D-myo-inositol 4-phosphate (1-18:0, 2-16:1) => ADP + 1-phosphatidyl-1D-myo-inositol 4,5-bisphosphate (1-18:0, 2-16:1) in the nucleus. PI 4-P 5-kinase (1-18:0, 2-16:1), nucleus (EC 2.7.1.68), encoded by MSS4 [YDR208W]. PMID 22345606. model.S(607,1546) curated (PR #222)
- ATP + H+ + 1-phosphatidyl-1D-myo-inositol 4-phosphate (1-18:1, 2-16:1) => ADP + 1-phosphatidyl-1D-myo-inositol 4,5-bisphosphate (1-18:1, 2-16:1) in the nucleus. PI 4-P 5-kinase (1-18:1, 2-16:1), nucleus (EC 2.7.1.68), encoded by MSS4 [YDR208W]. PMID 22345606. model.S(607,1547) curated (PR #222)
- ATP + H+ + 1-phosphatidyl-1D-myo-inositol 4-phosphate (1-16:0, 2-18:1) => ADP + 1-phosphatidyl-1D-myo-inositol 4,5-bisphosphate (1-16:0, 2-18:1) in the nucleus. PI 4-P 5-kinase (1-16:0, 2-18:1), nucleus (EC 2.7.1.68), encoded by MSS4 [YDR208W]. PMID 22345606. model.S(607,1548) curated (PR #222)
- ATP + H+ + 1-phosphatidyl-1D-myo-inositol 4-phosphate (1-16:1, 2-18:1) => ADP + 1-phosphatidyl-1D-myo-inositol 4,5-bisphosphate (1-16:1, 2-18:1) in the nucleus. PI 4-P 5-kinase (1-16:1, 2-18:1), nucleus (EC 2.7.1.68), encoded by MSS4 [YDR208W]. PMID 22345606. model.S(607,1549) curated (PR #222)
- ATP + H+ + 1-phosphatidyl-1D-myo-inositol 4-phosphate (1-18:0, 2-18:1) => ADP + 1-phosphatidyl-1D-myo-inositol 4,5-bisphosphate (1-18:0, 2-18:1) in the nucleus. PI 4-P 5-kinase (1-18:0, 2-18:1), nucleus (EC 2.7.1.68), encoded by MSS4 [YDR208W]. PMID 22345606. model.S(607,1550) curated (PR #222)
- ATP + H+ + 1-phosphatidyl-1D-myo-inositol 4-phosphate (1-18:1, 2-18:1) => ADP + 1-phosphatidyl-1D-myo-inositol 4,5-bisphosphate (1-18:1, 2-18:1) in the nucleus. PI 4-P 5-kinase (1-18:1, 2-18:1), nucleus (EC 2.7.1.68), encoded by MSS4 [YDR208W]. PMID 22345606. model.S(607,1551) curated (PR #222)
- H2O + 1-phosphatidyl-1D-myo-inositol 3-phosphate (1-16:0, 2-16:1) => 2 H+ + phosphate + 1-phosphatidyl-1D-myo-inositol (1-16:0, 2-16:1) in the endoplasmic reticulum membrane. PI 3-P phosphatase (1-16:0, 2-16:1), ER membrane (EC 3.1.3.-), encoded by SAC1 [YKL212W]. PMID 22345606. model.S(1281,1802) curated (PR #222)
- H2O + 1-phosphatidyl-1D-myo-inositol 3-phosphate (1-16:1, 2-16:1) => 2 H+ + phosphate + 1-phosphatidyl-1D-myo-inositol (1-16:1, 2-16:1) in the endoplasmic reticulum membrane. PI 3-P phosphatase (1-16:1, 2-16:1), ER membrane (EC 3.1.3.-), encoded by SAC1 [YKL212W]. PMID 22345606. model.S(1281,1803) curated (PR #222)
- H2O + 1-phosphatidyl-1D-myo-inositol 3-phosphate (1-18:0, 2-16:1) => 2 H+ + phosphate + 1-phosphatidyl-1D-myo-inositol (1-18:0, 2-16:1) in the endoplasmic reticulum membrane. PI 3-P phosphatase (1-18:0, 2-16:1), ER membrane (EC 3.1.3.-), encoded by SAC1 [YKL212W]. PMID 22345606. model.S(1281,1804) curated (PR #222)
- H2O + 1-phosphatidyl-1D-myo-inositol 3-phosphate (1-18:1, 2-16:1) => 2 H+ + phosphate + 1-phosphatidyl-1D-myo-inositol (1-18:1, 2-16:1) in the endoplasmic reticulum membrane. PI 3-P phosphatase (1-18:1, 2-16:1), ER membrane (EC 3.1.3.-), encoded by SAC1 [YKL212W]. PMID 22345606. model.S(1281,1805) curated (PR #222)
- H2O + 1-phosphatidyl-1D-myo-inositol 3-phosphate (1-16:0, 2-18:1) => 2 H+ + phosphate + 1-phosphatidyl-1D-myo-inositol (1-16:0, 2-18:1) in the endoplasmic reticulum membrane. PI 3-P phosphatase (1-16:0, 2-18:1), ER membrane (EC 3.1.3.-), encoded by SAC1 [YKL212W]. PMID 22345606. model.S(1281,1806) curated (PR #222)
- H2O + 1-phosphatidyl-1D-myo-inositol 3-phosphate (1-16:1, 2-18:1) => 2 H+ + phosphate + 1-phosphatidyl-1D-myo-inositol (1-16:1, 2-18:1) in the endoplasmic reticulum membrane. PI 3-P phosphatase (1-16:1, 2-18:1), ER membrane (EC 3.1.3.-), encoded by SAC1 [YKL212W]. PMID 22345606. model.S(1281,1807) curated (PR #222)
- H2O + 1-phosphatidyl-1D-myo-inositol 3-phosphate (1-18:0, 2-18:1) => 2 H+ + phosphate + 1-phosphatidyl-1D-myo-inositol (1-18:0, 2-18:1) in the endoplasmic reticulum membrane. PI 3-P phosphatase (1-18:0, 2-18:1), ER membrane (EC 3.1.3.-), encoded by SAC1 [YKL212W]. PMID 22345606. model.S(1281,1808) curated (PR #222)
- H2O + 1-phosphatidyl-1D-myo-inositol 3-phosphate (1-18:1, 2-18:1) => 2 H+ + phosphate + 1-phosphatidyl-1D-myo-inositol (1-18:1, 2-18:1) in the endoplasmic reticulum membrane. PI 3-P phosphatase (1-18:1, 2-18:1), ER membrane (EC 3.1.3.-), encoded by SAC1 [YKL212W]. PMID 22345606. model.S(1281,1809) curated (PR #222)
- H2O + 1-phosphatidyl-1D-myo-inositol 3-phosphate (1-16:0, 2-16:1) => phosphate + 2 H+ + 1-phosphatidyl-1D-myo-inositol (1-16:0, 2-16:1) in the Golgi membrane. PI 3-P phosphatase (1-16:0, 2-16:1), Golgi membrane (EC 3.1.3.-), encoded by SAC1 [YKL212W]. PMID 22345606. model.S(1640,1810) curated (PR #222)
- H2O + 1-phosphatidyl-1D-myo-inositol 3-phosphate (1-16:1, 2-16:1) => phosphate + 2 H+ + 1-phosphatidyl-1D-myo-inositol (1-16:1, 2-16:1) in the Golgi membrane. PI 3-P phosphatase (1-16:1, 2-16:1), Golgi membrane (EC 3.1.3.-), encoded by SAC1 [YKL212W]. PMID 22345606. model.S(1640,1811) curated (PR #222)
- H2O + 1-phosphatidyl-1D-myo-inositol 3-phosphate (1-18:0, 2-16:1) => phosphate + 2 H+ + 1-phosphatidyl-1D-myo-inositol (1-18:0, 2-16:1) in the Golgi membrane. PI 3-P phosphatase (1-18:0, 2-16:1), Golgi membrane (EC 3.1.3.-), encoded by SAC1 [YKL212W]. PMID 22345606. model.S(1640,1812) curated (PR #222)
- H2O + 1-phosphatidyl-1D-myo-inositol 3-phosphate (1-18:1, 2-16:1) => phosphate + 2 H+ + 1-phosphatidyl-1D-myo-inositol (1-18:1, 2-16:1) in the Golgi membrane. PI 3-P phosphatase (1-18:1, 2-16:1), Golgi membrane (EC 3.1.3.-), encoded by SAC1 [YKL212W]. PMID 22345606. model.S(1640,1813) curated (PR #222)
- H2O + 1-phosphatidyl-1D-myo-inositol 3-phosphate (1-16:0, 2-18:1) => phosphate + 2 H+ + 1-phosphatidyl-1D-myo-inositol (1-16:0, 2-18:1) in the Golgi membrane. PI 3-P phosphatase (1-16:0, 2-18:1), Golgi membrane (EC 3.1.3.-), encoded by SAC1 [YKL212W]. PMID 22345606. model.S(1640,1814) curated (PR #222)
- H2O + 1-phosphatidyl-1D-myo-inositol 3-phosphate (1-16:1, 2-18:1) => phosphate + 2 H+ + 1-phosphatidyl-1D-myo-inositol (1-16:1, 2-18:1) in the Golgi membrane. PI 3-P phosphatase (1-16:1, 2-18:1), Golgi membrane (EC 3.1.3.-), encoded by SAC1 [YKL212W]. PMID 22345606. model.S(1640,1815) curated (PR #222)
- H2O + 1-phosphatidyl-1D-myo-inositol 3-phosphate (1-18:0, 2-18:1) => phosphate + 2 H+ + 1-phosphatidyl-1D-myo-inositol (1-18:0, 2-18:1) in the Golgi membrane. PI 3-P phosphatase (1-18:0, 2-18:1), Golgi membrane (EC 3.1.3.-), encoded by SAC1 [YKL212W]. PMID 22345606. model.S(1640,1816) curated (PR #222)
- H2O + 1-phosphatidyl-1D-myo-inositol 3-phosphate (1-18:1, 2-18:1) => phosphate + 2 H+ + 1-phosphatidyl-1D-myo-inositol (1-18:1, 2-18:1) in the Golgi membrane. PI 3-P phosphatase (1-18:1, 2-18:1), Golgi membrane (EC 3.1.3.-), encoded by SAC1 [YKL212W]. PMID 22345606. model.S(1640,1817) curated (PR #222)
- H2O + 1-phosphatidyl-1D-myo-inositol 4-phosphate (1-16:0, 2-16:1) => 2 H+ + phosphate + 1-phosphatidyl-1D-myo-inositol (1-16:0, 2-16:1) in the endoplasmic reticulum membrane. PI 4-P phosphatase (1-16:0, 2-16:1), ER membrane (EC 3.1.3.-), encoded by SAC1 [YKL212W]. PMID 22345606. model.S(1281,1834) curated (PR #222)
- H2O + 1-phosphatidyl-1D-myo-inositol 4-phosphate (1-16:1, 2-16:1) => 2 H+ + phosphate + 1-phosphatidyl-1D-myo-inositol (1-16:1, 2-16:1) in the endoplasmic reticulum membrane. PI 4-P phosphatase (1-16:1, 2-16:1), ER membrane (EC 3.1.3.-), encoded by SAC1 [YKL212W]. PMID 22345606. model.S(1281,1835) curated (PR #222)
- H2O + 1-phosphatidyl-1D-myo-inositol 4-phosphate (1-18:0, 2-16:1) => 2 H+ + phosphate + 1-phosphatidyl-1D-myo-inositol (1-18:0, 2-16:1) in the endoplasmic reticulum membrane. PI 4-P phosphatase (1-18:0, 2-16:1), ER membrane (EC 3.1.3.-), encoded by SAC1 [YKL212W]. PMID 22345606. model.S(1281,1836) curated (PR #222)
- H2O + 1-phosphatidyl-1D-myo-inositol 4-phosphate (1-18:1, 2-16:1) => 2 H+ + phosphate + 1-phosphatidyl-1D-myo-inositol (1-18:1, 2-16:1) in the endoplasmic reticulum membrane. PI 4-P phosphatase (1-18:1, 2-16:1), ER membrane (EC 3.1.3.-), encoded by SAC1 [YKL212W]. PMID 22345606. model.S(1281,1837) curated (PR #222)
- H2O + 1-phosphatidyl-1D-myo-inositol 4-phosphate (1-16:0, 2-18:1) => 2 H+ + phosphate + 1-phosphatidyl-1D-myo-inositol (1-16:0, 2-18:1) in the endoplasmic reticulum membrane. PI 4-P phosphatase (1-16:0, 2-18:1), ER membrane (EC 3.1.3.-), encoded by SAC1 [YKL212W]. PMID 22345606. model.S(1281,1838) curated (PR #222)
- H2O + 1-phosphatidyl-1D-myo-inositol 4-phosphate (1-16:1, 2-18:1) => 2 H+ + phosphate + 1-phosphatidyl-1D-myo-inositol (1-16:1, 2-18:1) in the endoplasmic reticulum membrane. PI 4-P phosphatase (1-16:1, 2-18:1), ER membrane (EC 3.1.3.-), encoded by SAC1 [YKL212W]. PMID 22345606. model.S(1281,1839) curated (PR #222)
- H2O + 1-phosphatidyl-1D-myo-inositol 4-phosphate (1-18:0, 2-18:1) => 2 H+ + phosphate + 1-phosphatidyl-1D-myo-inositol (1-18:0, 2-18:1) in the endoplasmic reticulum membrane. PI 4-P phosphatase (1-18:0, 2-18:1), ER membrane (EC 3.1.3.-), encoded by SAC1 [YKL212W]. PMID 22345606. model.S(1281,1840) curated (PR #222)
- H2O + 1-phosphatidyl-1D-myo-inositol 4-phosphate (1-18:1, 2-18:1) => 2 H+ + phosphate + 1-phosphatidyl-1D-myo-inositol (1-18:1, 2-18:1) in the endoplasmic reticulum membrane. PI 4-P phosphatase (1-18:1, 2-18:1), ER membrane (EC 3.1.3.-), encoded by SAC1 [YKL212W]. PMID 22345606. model.S(1281,1841) curated (PR #222)
- H2O + 1-phosphatidyl-1D-myo-inositol 4-phosphate (1-16:0, 2-16:1) => phosphate + 2 H+ + 1-phosphatidyl-1D-myo-inositol (1-16:0, 2-16:1) in the Golgi membrane. PI 4-P phosphatase (1-16:0, 2-16:1), Golgi membrane (EC 3.1.3.-), encoded by SAC1 [YKL212W]. PMID 22345606. model.S(1640,1842) curated (PR #222)
- H2O + 1-phosphatidyl-1D-myo-inositol 4-phosphate (1-16:1, 2-16:1) => phosphate + 2 H+ + 1-phosphatidyl-1D-myo-inositol (1-16:1, 2-16:1) in the Golgi membrane. PI 4-P phosphatase (1-16:1, 2-16:1), Golgi membrane (EC 3.1.3.-), encoded by SAC1 [YKL212W]. PMID 22345606. model.S(1640,1843) curated (PR #222)
- H2O + 1-phosphatidyl-1D-myo-inositol 4-phosphate (1-18:0, 2-16:1) => phosphate + 2 H+ + 1-phosphatidyl-1D-myo-inositol (1-18:0, 2-16:1) in the Golgi membrane. PI 4-P phosphatase (1-18:0, 2-16:1), Golgi membrane (EC 3.1.3.-), encoded by SAC1 [YKL212W]. PMID 22345606. model.S(1640,1844) curated (PR #222)
- H2O + 1-phosphatidyl-1D-myo-inositol 4-phosphate (1-18:1, 2-16:1) => phosphate + 2 H+ + 1-phosphatidyl-1D-myo-inositol (1-18:1, 2-16:1) in the Golgi membrane. PI 4-P phosphatase (1-18:1, 2-16:1), Golgi membrane (EC 3.1.3.-), encoded by SAC1 [YKL212W]. PMID 22345606. model.S(1640,1845) curated (PR #222)
- H2O + 1-phosphatidyl-1D-myo-inositol 4-phosphate (1-16:0, 2-18:1) => phosphate + 2 H+ + 1-phosphatidyl-1D-myo-inositol (1-16:0, 2-18:1) in the Golgi membrane. PI 4-P phosphatase (1-16:0, 2-18:1), Golgi membrane (EC 3.1.3.-), encoded by SAC1 [YKL212W]. PMID 22345606. model.S(1640,1846) curated (PR #222)
- H2O + 1-phosphatidyl-1D-myo-inositol 4-phosphate (1-16:1, 2-18:1) => phosphate + 2 H+ + 1-phosphatidyl-1D-myo-inositol (1-16:1, 2-18:1) in the Golgi membrane. PI 4-P phosphatase (1-16:1, 2-18:1), Golgi membrane (EC 3.1.3.-), encoded by SAC1 [YKL212W]. PMID 22345606. model.S(1640,1847) curated (PR #222)
- H2O + 1-phosphatidyl-1D-myo-inositol 4-phosphate (1-18:0, 2-18:1) => phosphate + 2 H+ + 1-phosphatidyl-1D-myo-inositol (1-18:0, 2-18:1) in the Golgi membrane. PI 4-P phosphatase (1-18:0, 2-18:1), Golgi membrane (EC 3.1.3.-), encoded by SAC1 [YKL212W]. PMID 22345606. model.S(1640,1848) curated (PR #222)
- H2O + 1-phosphatidyl-1D-myo-inositol 4-phosphate (1-18:1, 2-18:1) => phosphate + 2 H+ + 1-phosphatidyl-1D-myo-inositol (1-18:1, 2-18:1) in the Golgi membrane. PI 4-P phosphatase (1-18:1, 2-18:1), Golgi membrane (EC 3.1.3.-), encoded by SAC1 [YKL212W]. PMID 22345606. model.S(1640,1849) curated (PR #222)
- H2O + 1-phosphatidyl-1D-myo-inositol 3,5-bisphosphate (1-16:0, 2-16:1) => 2 H+ + 1-phosphatidyl-1D-myo-inositol 3-phosphate (1-16:0, 2-16:1) + phosphate in the cell envelope. PI 3,5-P2 phosphatase (1-16:0, 2-16:1), cell envelope (EC 3.1.3.-, 3.1.3.36), encoded by INP52 [YNL106C] or INP53 [YOR109W]. PMID 22345606. model.S(600,1850) curated (PR #222)
- H2O + 1-phosphatidyl-1D-myo-inositol 3-phosphate (1-16:0, 2-16:1) => 2 H+ + 1-phosphatidyl-1D-myo-inositol (1-16:0, 2-16:1) + phosphate in the cell envelope. PI 3-P phosphatase (1-16:0, 2-16:1), cell envelope (EC 3.1.3.-, 3.1.3.36), encoded by INP52 [YNL106C] or INP53 [YOR109W]. PMID 22345606. model.S(600,1786) curated (PR #222)
- H+ + ATP + 1-phosphatidyl-1D-myo-inositol (1-16:0, 2-16:1) => ADP + 1-phosphatidyl-1D-myo-inositol 4-phosphate (1-16:0, 2-16:1) in the cell envelope. phosphatidylinositol 4-kinase (1-16:0, 2-16:1), cell envelope (EC 2.7.1.67), encoded by LSB6 [YJL100W] or STT4 [YLR305C]. PMID 22345606. model.S(600,1504) curated (PR #222)
- H+ + ATP + 1-phosphatidyl-1D-myo-inositol 4-phosphate (1-16:0, 2-16:1) => ADP + 1-phosphatidyl-1D-myo-inositol 4,5-bisphosphate (1-16:0, 2-16:1) in the cell envelope. PI 4-P 5-kinase (1-16:0, 2-16:1), cell envelope (EC 2.7.1.68), encoded by MSS4 [YDR208W]. PMID 22345606. model.S(600,1552) curated (PR #222)
- 1-phosphatidyl-1D-myo-inositol 4,5-bisphosphate (1-16:0, 2-16:1) + H2O => 2 H+ + 1-phosphatidyl-1D-myo-inositol 4-phosphate (1-16:0, 2-16:1) + phosphate in the cell envelope. PI 4,5-P2 phosphatase (1-16:0, 2-16:1), cell envelope (EC 3.1.3.-, 3.1.3.36), encoded by INP51 [YIL002C] or INP52 [YNL106C] or INP53 [YOR109W]. PMID 22345606. model.S(600,1866) curated (PR #222)
- 1-phosphatidyl-1D-myo-inositol 4-phosphate (1-16:0, 2-16:1) + H2O => 2 H+ + 1-phosphatidyl-1D-myo-inositol (1-16:0, 2-16:1) + phosphate in the cell envelope. PI 4-P phosphatase (1-16:0, 2-16:1), cell envelope (EC 3.1.3.-, 3.1.3.36), encoded by INP52 [YNL106C] or INP53 [YOR109W]. PMID 22345606. model.S(600,1818) curated (PR #222)
- H2O + 1-phosphatidyl-1D-myo-inositol 3,5-bisphosphate (1-16:1, 2-16:1) => 2 H+ + phosphate + 1-phosphatidyl-1D-myo-inositol 3-phosphate (1-16:1, 2-16:1) in the cell envelope. PI 3,5-P2 phosphatase (1-16:1, 2-16:1), cell envelope (EC 3.1.3.-, 3.1.3.36), encoded by INP52 [YNL106C] or INP53 [YOR109W]. PMID 22345606. model.S(600,1851) curated (PR #222)
- H2O + 1-phosphatidyl-1D-myo-inositol 3-phosphate (1-16:1, 2-16:1) => 2 H+ + 1-phosphatidyl-1D-myo-inositol (1-16:1, 2-16:1) + phosphate in the cell envelope. PI 3-P phosphatase (1-16:1, 2-16:1), cell envelope (EC 3.1.3.-, 3.1.3.36), encoded by INP52 [YNL106C] or INP53 [YOR109W]. PMID 22345606. model.S(600,1787) curated (PR #222)
- H+ + ATP + 1-phosphatidyl-1D-myo-inositol (1-16:1, 2-16:1) => ADP + 1-phosphatidyl-1D-myo-inositol 4-phosphate (1-16:1, 2-16:1) in the cell envelope. phosphatidylinositol 4-kinase (1-16:1, 2-16:1), cell envelope (EC 2.7.1.67), encoded by LSB6 [YJL100W] or STT4 [YLR305C]. PMID 22345606. model.S(600,1505) curated (PR #222)
- H+ + ATP + 1-phosphatidyl-1D-myo-inositol 4-phosphate (1-16:1, 2-16:1) => ADP + 1-phosphatidyl-1D-myo-inositol 4,5-bisphosphate (1-16:1, 2-16:1) in the cell envelope. PI 4-P 5-kinase (1-16:1, 2-16:1), cell envelope (EC 2.7.1.68), encoded by MSS4 [YDR208W]. PMID 22345606. model.S(600,1553) curated (PR #222)
- 1-phosphatidyl-1D-myo-inositol 4,5-bisphosphate (1-16:1, 2-16:1) + H2O => 2 H+ + 1-phosphatidyl-1D-myo-inositol 4-phosphate (1-16:1, 2-16:1) + phosphate in the cell envelope. PI 4,5-P2 phosphatase (1-16:1, 2-16:1), cell envelope (EC 3.1.3.-, 3.1.3.36), encoded by INP51 [YIL002C] or INP52 [YNL106C] or INP53 [YOR109W]. PMID 22345606. model.S(600,1867) curated (PR #222)
- 1-phosphatidyl-1D-myo-inositol 4-phosphate (1-16:1, 2-16:1) + H2O => 2 H+ + 1-phosphatidyl-1D-myo-inositol (1-16:1, 2-16:1) + phosphate in the cell envelope. PI 4-P phosphatase (1-16:1, 2-16:1), cell envelope (EC 3.1.3.-, 3.1.3.36), encoded by INP52 [YNL106C] or INP53 [YOR109W]. PMID 22345606. model.S(600,1819) curated (PR #222)
- H2O + 1-phosphatidyl-1D-myo-inositol 3,5-bisphosphate (1-18:0, 2-16:1) => 2 H+ + phosphate + 1-phosphatidyl-1D-myo-inositol 3-phosphate (1-18:0, 2-16:1) in the cell envelope. PI 3,5-P2 phosphatase (1-18:0, 2-16:1), cell envelope (EC 3.1.3.-, 3.1.3.36), encoded by INP52 [YNL106C] or INP53 [YOR109W]. PMID 22345606. model.S(600,1852) curated (PR #222)